A KEGG organism pathway
Organism: Larimichthys crocea (large yellow croaker) (Eukaryotes > Animals > Fishes > other Teleostei) (part 13 of 14)
Derived from the reference map by orthology, which does not show that the pathway is active here.

[Further reactions]
- Protein lysine <=> Procollagen 5-hydroxy-L-lysine. Protein lysine + 2-Oxoglutarate + Oxygen <=> Procollagen 5-hydroxy-L-lysine + Succinate + CO2 (R03376, EC 1.14.11.4). Catalysed by procollagen-lysine,2-oxoglutarate 5-dioxygenase 1: plod1a (104933041); procollagen-lysine,2-oxoglutarate 5-dioxygenase 2: plod2 (104937263).
- Procollagen 5-hydroxy-L-lysine <=> 5-(D-Galactosyloxy)-L-lysine-procollagen. UDP-alpha-D-galactose + Procollagen 5-hydroxy-L-lysine <=> UDP + 5-(D-Galactosyloxy)-L-lysine-procollagen (R03380, EC 2.4.1.50). Catalysed by collagen beta-1,O-galactosyltransferase: colgalt2b (104918429), colgalt1a (104918577), colgalt2a (104920987), cercam (104923703), 104925385.
- L-Hydroxylysine <=> 5-Phosphooxy-L-lysine. GTP + L-Hydroxylysine <=> GDP + 5-Phosphooxy-L-lysine (R03378, EC 2.7.1.81). Catalysed by hydroxylysine kinase: hykk.2 (104927806), 104927817, 109141606.
- 5-Phosphooxy-L-lysine <=> L-2-Aminoadipate 6-semialdehyde. 5-Phosphooxy-L-lysine + H2O <=> L-2-Aminoadipate 6-semialdehyde + Ammonia + Orthophosphate (R10270, EC 4.2.3.134). Catalysed by 5-phosphonooxy-L-lysine phospho-lyase: phykpl (104922708).
- 1-(1-Alkenyl)-sn-glycero-3-phosphoethanolamine <=> sn-Glycero-3-phosphoethanolamine. 1-(1-Alkenyl)-sn-glycero-3-phosphoethanolamine + H2O <=> Aldehyde + sn-Glycero-3-phosphoethanolamine (R03415, EC 3.3.2.2). Catalysed by alkenylglycerophosphocholine hydrolase: tmem86a (104920466), tmem86b (109142467).
- N6,N6,N6-Trimethyl-L-lysine <=> (3S)-3-Hydroxy-N6,N6,N6-trimethyl-L-lysine. N6,N6,N6-Trimethyl-L-lysine + 2-Oxoglutarate + Oxygen <=> (3S)-3-Hydroxy-N6,N6,N6-trimethyl-L-lysine + Succinate + CO2 (R03451, EC 1.14.11.8). Catalysed by trimethyllysine dioxygenase: tmlhe (104920012).
- 1D-myo-Inositol 3,4,5,6-tetrakisphosphate <=> 1D-myo-Inositol 1,3,4,5,6-pentakisphosphate. ATP + 1D-myo-Inositol 3,4,5,6-tetrakisphosphate <=> ADP + 1D-myo-Inositol 1,3,4,5,6-pentakisphosphate (R03479, EC 2.7.1.134). Catalysed by inositol-1,3,4-trisphosphate 5/6-kinase / inositol-tetrakisphosphate 1-kinase: 104927221, itpk1b.
- Phylloquinone <=> Vitamin K1 epoxide. Phylloquinone + Oxidized dithiothreitol + H2O <=> Vitamin K1 epoxide + Dithiothreitol (R03511, EC 1.17.4.4). Catalysed by vitamin-K-epoxide reductase (warfarin-sensitive): vkorc1l1 (104928769), vkorc1 (104935549).
- Vitamin K1 epoxide <=> Phylloquinol. Gla protein + Vitamin K1 epoxide + H2O <=> Gla protein precursor + Phylloquinol + CO2 + Oxygen (R05144, EC 4.1.1.90). Catalysed by vitamin K-dependent gamma-carboxylase: ggcx (104923320).
- 2-Hydroxyglutarate <=> 2-Oxoglutarate. 2-Hydroxyglutarate + FAD <=> 2-Oxoglutarate + FADH2 (R03534, EC 1.1.99.2). Catalysed by 2-hydroxyglutarate dehydrogenase: l2hgdh (104935982).
- Carbamate <=> Carbamoyl phosphate. ATP + Carbamate <=> ADP + Carbamoyl phosphate (R01395, EC 6.3.5.5). Catalysed by carbamoyl-phosphate synthase / aspartate carbamoyltransferase / dihydroorotase: cad.
- L-Selenocysteine <=> L-Alanine + Hydrogen selenide. L-Selenocysteine + Reduced acceptor <=> Hydrogen selenide + L-Alanine + Acceptor (R03599, EC 4.4.1.16). Catalysed by selenocysteine lyase: scly (104926027).
- Hydrogen selenide <=> Selenophosphoric acid. ATP + Hydrogen selenide + H2O <=> AMP + Selenophosphoric acid + Orthophosphate (R03595, EC 2.7.9.3). Catalysed by selenide, water dikinase: 104933750, sephs1 (104940472).
- Selenophosphoric acid <=> L-Selenocysteinyl-tRNA(Sec). O-Phosphoseryl-tRNA(Sec) + Selenophosphoric acid + H2O <=> L-Selenocysteinyl-tRNA(Sec) + 2 Orthophosphate (R08224, EC 2.9.1.2). Catalysed by O-phospho-L-seryl-tRNASec:L-selenocysteinyl-tRNA synthase: sepsecs (104935794).
- Linoleate <=> Phosphatidylcholine. Phosphatidylcholine + H2O <=> 1-Acyl-sn-glycero-3-phosphocholine + Linoleate (R07064, EC 3.1.1.4). Catalysed by secretory phospholipase A2: pla2g12b, pla2g10, 104920393, 104927697, 104927708, pla2g3, pla2g12a, 109137393, proca1, 109138682; phospholipase B1, membrane-associated: si:dkey-177p2.18, 104936458, 109136708, 109143071; cytosolic phospholipase A2: pla2g4ab, 104929913, 104929914, 104935254; calcium-independent phospholipase A2: pla2g6; HRAS-like suppressor 3: 104926796, 104934088.
- Glutaminyl-tRNA <=> L-Glutamine. ATP + L-Glutamine + tRNA(Gln) <=> AMP + Diphosphate + Glutaminyl-tRNA (R03652, EC 6.1.1.18). Catalysed by glutaminyl-tRNA synthetase: qars1 (104927901).
- L-Dopachrome <=> 5,6-Dihydroxyindole-2-carboxylate (R03673, EC 5.3.3.12). Catalysed by dopachrome tautomerase: dct (104922692).
- 5,6-Dihydroxyindole-2-carboxylate <=> 5,6-Indolequinone-2-carboxylic acid. 2 5,6-Dihydroxyindole-2-carboxylate + Oxygen <=> 2 5,6-Indolequinone-2-carboxylic acid + 2 H2O (R08965, EC 1.14.18.-). Catalysed by tyrosinase-related protein 1: tyrp1b (104930927), tyrp1 (104933847).
- 5,6-Dihydroxyindole <=> Indole-5,6-quinone. 2 5,6-Dihydroxyindole + Oxygen <=> 2 Indole-5,6-quinone + 2 H2O (R04884, EC 1.14.18.1). Catalysed by tyrosinase: tyr.
- 2-Dehydro-3-deoxy-L-fuconate <=> L-Fuconate. L-Fuconate <=> 2-Dehydro-3-deoxy-L-fuconate + H2O (R03688, EC 4.2.1.68). Catalysed by L-fuconate dehydratase: enosf1 (104929556).
- Aminoacetone <=> Methylglyoxal. Aminoacetone + H2O + Oxygen <=> Methylglyoxal + Ammonia + Hydrogen peroxide (R02529, EC 1.4.3.21, 1.4.3.4). Catalysed by monoamine oxidase: maoa, si:ch211-127i16.2; primary-amine oxidase: aoc2.
- Linoleoyl-CoA <=> gamma-Linolenoyl-CoA. Linoleoyl-CoA + 2 Ferrocytochrome b5 + Oxygen + 2 H+ <=> gamma-Linolenoyl-CoA + 2 Ferricytochrome b5 + 2 H2O (R03814, EC 1.14.19.3). Catalysed by acyl-CoA 6-desaturase (Delta-6 desaturase): fads2 (104937137).
- Phylloquinone <=> Phylloquinol. Phylloquinone + NADH + H+ <=> Phylloquinol + NAD+ (R03816, EC 1.6.5.2). Catalysed by NAD(P)H dehydrogenase (quinone): 104934109, nqo1.
- Tryparedoxin <=> Tryparedoxin disulfide. 2'-Deoxyribonucleoside diphosphate + Tryparedoxin disulfide + H2O <=> Ribonucleoside diphosphate + Tryparedoxin (R08363, EC 1.17.4.1). Catalysed by ribonucleoside-diphosphate reductase subunit M1: 104919744, 104931438; ribonucleoside-diphosphate reductase subunit M2: rrm2b, 104938413.
- Protein lysine <=> Protein N6-methyl-L-lysine. Protein lysine + S-Adenosyl-L-methionine <=> Protein N6-methyl-L-lysine + S-Adenosyl-L-homocysteine (R03875, EC 2.1.1.354, 2.1.1.355, 2.1.1.356, 2.1.1.357, 2.1.1.359, 2.1.1.360, 2.1.1.361, 2.1.1.364, 2.1.1.367, 2.1.1.370, 2.1.1.371, 2.1.1.60). Catalysed by [histone H3]-lysine9 N-methyltransferase (ecotropic virus integration site 1 protein): mecom (104936038); [histone H3]-lysine4 N-trimethyltransferase ASH1L: ash1l (104929091), 104934663; [histone H3]-lysine4 N-trimethyltransferase MLL1: kmt2a (104936774); [histone H3]-lysine4 N-trimethyltransferase MLL2: kmt2d (104932523); [histone H3]-lysine4 N-trimethyltransferase MLL3: kmt2cb (104918307), 104938105; [histone H3]-lysine4 N-trimethyltransferase MLL5: kmt2e (104925314); [histone H3]-lysine9 N-trimethyltransferase SUV39H: suv39h1 (104932794); [histone H3]-lysine9 N-trimethyltransferase EHMT: ehmt2 (104922530), ehmt1b (104922882), ehmt1a (104923797); [histone H3]-lysine4 N-trimethyltransferase SETD1: setd1a (104930237), setd1ba (104931165); [histone H3]-lysine36 N-trimethyltransferase: setd2 (104940331); [histone H3]-lysine36 N-dimethyltransferase NSD2: nsd2 (104926795); [histone H3]-lysine4 N-dimethyltransferase / [histone H3]-lysine27 N-dimethyltransferase: nsd3 (109137146); [histone H3]-lysine4/36 N-trimethyltransferase SMYD: smyd2a (104920153), smyd1b (104920806), smyd2b (104921983), smyd1a (104938176), smyd3 (104940244); [histone H3]-lysine79 N-trimethyltransferase: dot1l (104918483); [histone H4]-lysine20 N-methyltransferase SETD8: kmt5ab (104920299), kmt5aa (104940038); [histone H3]-lysine27 N-trimethyltransferase EZH2: ezh2 (104933871); [histone H3]-lysine4 N-methyltransferase: setd7 (104921509); [histone H3]-lysine9 N-trimethyltransferase PRDM2: prdm2b (104919369), prdm2a (104920221); [histone H3]-lysine36 N-dimethyltransferase SETMAR: setmar (104921972); [histone H3]-lysine4 N-trimethyltransferase MLL4: kmt2ba (104927558), kmt2bb (104932361); [histone H3]-lysine36 N-dimethyltransferase NSD1: nsd1b (104918973), nsd1a (104938502); [histone H3]-lysine27 N-trimethyltransferase EZH1: ezh1 (104923910); [histone H3]-lysine9 N-trimethyltransferase SETDB2: setdb2 (104939872); calmodulin-lysine N-methyltransferase: camkmt (104926913); [histone H4]-lysine20 N-methyltransferase PRDM6: prdm6 (104935163); [histone H3]-lysine4 N-trimethyltransferase PRDM7/9: prdm9 (104933940); [histone H3]-lysine9 N-methyltransferase: prdm16 (104920227).
- Protein N6-methyl-L-lysine <=> Protein N6,N6-dimethyl-L-lysine. S-Adenosyl-L-methionine + Protein N6-methyl-L-lysine <=> S-Adenosyl-L-homocysteine + Protein N6,N6-dimethyl-L-lysine (R04866, EC 2.1.1.354, 2.1.1.355, 2.1.1.356, 2.1.1.357, 2.1.1.359, 2.1.1.360, 2.1.1.362, 2.1.1.370, 2.1.1.371, 2.1.1.60). Catalysed by [histone H3]-lysine4 N-trimethyltransferase ASH1L: ash1l, 104934663; [histone H3]-lysine4 N-trimethyltransferase MLL1: kmt2a; [histone H3]-lysine4 N-trimethyltransferase MLL2: kmt2d; [histone H3]-lysine4 N-trimethyltransferase MLL3: kmt2cb, 104938105; [histone H3]-lysine4 N-trimethyltransferase MLL5: kmt2e; [histone H3]-lysine9 N-trimethyltransferase SUV39H: suv39h1; [histone H3]-lysine9 N-trimethyltransferase EHMT: ehmt2, ehmt1b, ehmt1a; [histone H3]-lysine4 N-trimethyltransferase SETD1: setd1a, setd1ba; [histone H3]-lysine36 N-trimethyltransferase: setd2; [histone H3]-lysine36 N-dimethyltransferase NSD2: nsd2; [histone H3]-lysine4 N-dimethyltransferase / [histone H3]-lysine27 N-dimethyltransferase: nsd3; [histone H3]-lysine4/36 N-trimethyltransferase SMYD: smyd2a, smyd1b, smyd2b, smyd1a, smyd3; [histone H3]-lysine79 N-trimethyltransferase: dot1l; [histone H4]-N-methyl-L-lysine20 N-methyltransferase: kmt5b (104937792); [histone H3]-lysine27 N-trimethyltransferase EZH2: ezh2; [histone H3]-lysine9 N-trimethyltransferase PRDM2: prdm2b, prdm2a; [histone H3]-lysine36 N-dimethyltransferase SETMAR: setmar; [histone H3]-lysine4 N-trimethyltransferase MLL4: kmt2ba, kmt2bb; [histone H3]-lysine36 N-dimethyltransferase NSD1: nsd1b, nsd1a; [histone H3]-lysine27 N-trimethyltransferase EZH1: ezh1; [histone H3]-lysine9 N-trimethyltransferase SETDB2: setdb2; calmodulin-lysine N-methyltransferase: camkmt; [histone H3]-lysine4 N-trimethyltransferase PRDM7/9: prdm9.
- Protein N6,N6-dimethyl-L-lysine <=> Protein N6,N6,N6-trimethyl-L-lysine. S-Adenosyl-L-methionine + Protein N6,N6-dimethyl-L-lysine <=> S-Adenosyl-L-homocysteine + Protein N6,N6,N6-trimethyl-L-lysine (R04867, EC 2.1.1.354, 2.1.1.355, 2.1.1.356, 2.1.1.359, 2.1.1.360, 2.1.1.366, 2.1.1.60). Catalysed by [histone H3]-lysine4 N-trimethyltransferase ASH1L: ash1l, 104934663; [histone H3]-lysine4 N-trimethyltransferase MLL1: kmt2a; [histone H3]-lysine4 N-trimethyltransferase MLL2: kmt2d; [histone H3]-lysine4 N-trimethyltransferase MLL3: kmt2cb, 104938105; [histone H3]-lysine4 N-trimethyltransferase MLL5: kmt2e; [histone H3]-lysine9 N-trimethyltransferase SUV39H: suv39h1; [histone H3]-lysine9 N-trimethyltransferase EHMT: ehmt2, ehmt1b, ehmt1a; [histone H3]-N6,N6-dimethyl-lysine9 N-methyltransferase: setdb1b (104920543); [histone H3]-lysine4 N-trimethyltransferase SETD1: setd1a, setd1ba; [histone H3]-lysine36 N-trimethyltransferase: setd2; [histone H3]-lysine36 N-dimethyltransferase NSD2: nsd2; [histone H3]-lysine4 N-dimethyltransferase / [histone H3]-lysine27 N-dimethyltransferase: nsd3; [histone H3]-lysine4/36 N-trimethyltransferase SMYD: smyd2a, smyd1b, smyd2b, smyd1a, smyd3; [histone H3]-lysine79 N-trimethyltransferase: dot1l; [histone H3]-lysine27 N-trimethyltransferase EZH2: ezh2; [histone H3]-lysine9 N-trimethyltransferase PRDM2: prdm2b, prdm2a; [histone H3]-lysine4 N-trimethyltransferase MLL4: kmt2ba, kmt2bb; [histone H3]-lysine36 N-dimethyltransferase NSD1: nsd1b, nsd1a; [histone H3]-lysine27 N-trimethyltransferase EZH1: ezh1; [histone H3]-lysine9 N-trimethyltransferase SETDB2: setdb2; calmodulin-lysine N-methyltransferase: camkmt; [histone H3]-lysine4 N-trimethyltransferase PRDM7/9: prdm9.
- Glutaminyl-tRNA <=> L-Glutamyl-tRNA(Gln). Glutaminyl-tRNA + L-Glutamate + Orthophosphate + ADP <=> L-Glutamyl-tRNA(Gln) + L-Glutamine + ATP + H2O (R03905, EC 6.3.5.7). Catalysed by aspartyl-tRNA(Asn)/glutamyl-tRNA(Gln) amidotransferase subunit A: qrsl1 (104923335); aspartyl-tRNA(Asn)/glutamyl-tRNA(Gln) amidotransferase subunit B: gatb (104917966); aspartyl-tRNA(Asn)/glutamyl-tRNA(Gln) amidotransferase subunit C: gatc (104937262).
- Chondroitin <=> Dermatan (R04104, EC 5.1.3.19). Catalysed by chondroitin-glucuronate 5-epimerase: dse (104932428), dselb (104936053).
- 3-Hydroxyisovaleryl-CoA <=> 3-Methylcrotonyl-CoA. 3-Hydroxyisovaleryl-CoA <=> 3-Methylcrotonyl-CoA + H2O (R04137, EC 4.2.1.17). Catalysed by enoyl-CoA hydratase: echs1; enoyl-CoA hydratase / 3-hydroxyacyl-CoA dehydrogenase / 3,2-trans-enoyl-CoA isomerase: ehhadh; enoyl-CoA hydratase / long-chain 3-hydroxyacyl-CoA dehydrogenase: hadhab.
- 2-Acyl-1-alkyl-sn-glycero-3-phosphate <=> 1-Alkyl-2-acylglycerol. 2-Acyl-1-alkyl-sn-glycero-3-phosphate + H2O <=> 1-Alkyl-2-acylglycerol + Orthophosphate (R04162, EC 3.1.3.4). Catalysed by phospholipid phosphatase: plpp2b, ppap2d, plpp3, plpp1a, 104920829, 104925404, 104932767, plpp2a.
- Globoside <=> alpha-D-Galactosyl-(1->4)-beta-D-galactosyl-(1->4)-beta-D-glucosyl-(1<->1)-ceramide. alpha-D-Galactosyl-(1->4)-beta-D-galactosyl-(1->4)-beta-D-glucosyl-(1<->1)-ceramide + N-Acetyl-D-galactosamine <=> Globoside + H2O (R04184, EC 3.2.1.52). Catalysed by hexosaminidase: hexa, hexb.
- alpha-D-Galactosyl-(1->4)-beta-D-galactosyl-(1->4)-beta-D-glucosyl-(1<->1)-ceramide <=> Lactosylceramide. alpha-D-Galactosyl-(1->4)-beta-D-galactosyl-(1->4)-beta-D-glucosyl-(1<->1)-ceramide + H2O <=> D-Galactose + Lactosylceramide (R03618, EC 3.2.1.22). Catalysed by alpha-galactosidase: gla.
- (2S,3S)-3-Hydroxy-2-methylbutanoyl-CoA <=> 2-Methylacetoacetyl-CoA. (2S,3S)-3-Hydroxy-2-methylbutanoyl-CoA + NAD+ <=> 2-Methylacetoacetyl-CoA + NADH + H+ (R04203, EC 1.1.1.178, 1.1.1.35). Catalysed by 3-hydroxyacyl-CoA dehydrogenase: hadh; enoyl-CoA hydratase / 3-hydroxyacyl-CoA dehydrogenase / 3,2-trans-enoyl-CoA isomerase: ehhadh; 3-hydroxyacyl-CoA dehydrogenase / 3-hydroxy-2-methylbutyryl-CoA dehydrogenase: hsd17b10 (104928358).
- (2S,3S)-3-Hydroxy-2-methylbutanoyl-CoA <=> 2-Methylbut-2-enoyl-CoA. (2S,3S)-3-Hydroxy-2-methylbutanoyl-CoA <=> 2-Methylbut-2-enoyl-CoA + H2O (R04204, EC 4.2.1.17). Catalysed by enoyl-CoA hydratase: echs1; enoyl-CoA hydratase / 3-hydroxyacyl-CoA dehydrogenase / 3,2-trans-enoyl-CoA isomerase: ehhadh; enoyl-CoA hydratase / long-chain 3-hydroxyacyl-CoA dehydrogenase: hadhab.
- 2-Methylbut-2-enoyl-CoA <=> (S)-2-Methylbutanoyl-CoA. (S)-2-Methylbutanoyl-CoA + Acceptor <=> 2-Methylbut-2-enoyl-CoA + Reduced acceptor (R03172, EC 1.3.8.1, 1.3.8.5, 1.3.8.7). Catalysed by butyryl-CoA dehydrogenase: acads; acyl-CoA dehydrogenase: acadm; short-chain 2-methylacyl-CoA dehydrogenase: acadsb.
- 2-Aminoethylphosphonate <=> CMP-2-aminoethylphosphonate. CTP + 2-Aminoethylphosphonate <=> Diphosphate + CMP-2-aminoethylphosphonate (R04247, EC 2.7.7.14). Catalysed by ethanolamine-phosphate cytidylyltransferase: 104918331, pcyt2.
- CMP-2-aminoethylphosphonate <=> Diacylglyceryl-2-aminoethylphosphonate. CMP-2-aminoethylphosphonate + 1,2-Diacyl-sn-glycerol <=> CMP + Diacylglyceryl-2-aminoethylphosphonate (R04920, EC 2.7.8.1). Catalysed by ethanolaminephosphotransferase: selenoi; choline/ethanolamine phosphotransferase: cept1b.
- trans-3-Hydroxy-L-proline <=> 1-Pyrroline-2-carboxylate. trans-3-Hydroxy-L-proline <=> 1-Pyrroline-2-carboxylate + H2O (R04374, EC 4.2.1.77). Catalysed by trans-L-3-hydroxyproline dehydratase: l3hypdh (104930547).
- 1-(1-Alkenyl)-sn-glycero-3-phosphoethanolamine <=> O-1-Alk-1-enyl-2-acyl-sn-glycero-3-phosphoethanolamine. Acyl-CoA + 1-(1-Alkenyl)-sn-glycero-3-phosphoethanolamine <=> CoA + O-1-Alk-1-enyl-2-acyl-sn-glycero-3-phosphoethanolamine (R04413, EC 2.3.1.121). Catalysed by lysophospholipid acyltransferase: lpcat4.
- O-1-Alk-1-enyl-2-acyl-sn-glycero-3-phosphoethanolamine <=> 1-Alkyl-2-acylglycerophosphoethanolamine. 1-Alkyl-2-acylglycerophosphoethanolamine + 2 Ferrocytochrome b5 + Oxygen + 2 H+ <=> O-1-Alk-1-enyl-2-acyl-sn-glycero-3-phosphoethanolamine + 2 Ferricytochrome b5 + 2 H2O (R04571, EC 1.14.19.77). Catalysed by plasmanylethanolamine desaturase: peds1b (104919928), peds1a (104931465).
- O-1-Alk-1-enyl-2-acyl-sn-glycero-3-phosphoethanolamine <=> 1-Alkenyl-2-acylglycerol. O-1-Alk-1-enyl-2-acyl-sn-glycero-3-phosphoethanolamine + CMP <=> 1-Alkenyl-2-acylglycerol + CDP-ethanolamine (R07384, EC 2.7.8.1). Catalysed by ethanolaminephosphotransferase: selenoi; choline/ethanolamine phosphotransferase: cept1b.
- O-1-Alk-1-enyl-2-acyl-sn-glycero-3-phosphoethanolamine <=> 2-Acyl-1-(1-alkenyl)-sn-glycero-3-phosphate. O-1-Alk-1-enyl-2-acyl-sn-glycero-3-phosphoethanolamine + H2O <=> 2-Acyl-1-(1-alkenyl)-sn-glycero-3-phosphate + Ethanolamine (R07385, EC 3.1.4.4). Catalysed by phospholipase D1/2: pld1a, pld2, pld1b; phospholipase D3/4: pld4, pld3.
- Phosphatidylinositol-3,4,5-trisphosphate <=> 1-Phosphatidyl-D-myo-inositol 4,5-bisphosphate. Phosphatidylinositol-3,4,5-trisphosphate + H2O <=> 1-Phosphatidyl-D-myo-inositol 4,5-bisphosphate + Orthophosphate (R04513, EC 3.1.3.67). Catalysed by phosphatidylinositol-3,4,5-trisphosphate 3-phosphatase and dual-specificity protein phosphatase PTEN: 104929647, ptenb.
- Phosphatidylinositol-3,4,5-trisphosphate <=> 1-Phosphatidyl-D-myo-inositol 4,5-bisphosphate. ATP + 1-Phosphatidyl-D-myo-inositol 4,5-bisphosphate <=> ADP + Phosphatidylinositol-3,4,5-trisphosphate (R04545, EC 2.7.1.153). Catalysed by phosphatidylinositol-4,5-bisphosphate 3-kinase catalytic subunit alpha/beta/delta: pik3cb (104919391), 104921281, pik3cd (104927097), 104933269, zgc:158659 (104934900); phosphatidylinositol-4,5-bisphosphate 3-kinase catalytic subunit gamma: si:rp71-17i16.5 (104931247), pik3cg (104933235).
- D-Galactosyl-N-acetyl-D-galactosaminyl-(N-acetylneuraminyl)-D-galactosyl-D-glucosylceramide <=> N-Acetyl-D-galactosaminyl-(N-acetylneuraminyl)-D-galactosyl-D-glucosylceramide. D-Galactosyl-N-acetyl-D-galactosaminyl-(N-acetylneuraminyl)-D-galactosyl-D-glucosylceramide + H2O <=> N-Acetyl-D-galactosaminyl-(N-acetylneuraminyl)-D-galactosyl-D-glucosylceramide + D-Galactose (R04633, EC 3.2.1.23). Catalysed by beta-galactosidase: glb1.
- N-Acetyl-D-galactosaminyl-(N-acetylneuraminyl)-D-galactosyl-D-glucosylceramide <=> GM3. N-Acetyl-D-galactosaminyl-(N-acetylneuraminyl)-D-galactosyl-D-glucosylceramide + H2O <=> GM3 + N-Acetyl-D-galactosamine (R04586, EC 3.2.1.52). Catalysed by hexosaminidase: hexa, hexb.
- GM3 <=> Lactosylceramide. Lactosylceramide + N-Acetylneuraminate <=> GM3 + H2O (R03491, EC 3.2.1.18). Catalysed by sialidase-1: neu1; sialidase-2/3/4: 104926684, neu4.
- 17alpha,21-Dihydroxy-5beta-pregnane-3,11,20-trione <=> Cortisone. 17alpha,21-Dihydroxy-5beta-pregnane-3,11,20-trione + NADP+ <=> Cortisone + NADPH + H+ (R02893, EC 1.3.1.3). Catalysed by 3-oxo-5-beta-steroid 4-dehydrogenase: 104921014, 104933494.
- Dihydrocortisol <=> Cortisol. Dihydrocortisol + NADP+ <=> Cortisol + NADPH + H+ (R02841, EC 1.3.1.3). Catalysed by 3-oxo-5-beta-steroid 4-dehydrogenase: 104921014, 104933494.
- 21-Deoxycortisol <=> 11beta-Hydroxyprogesterone. 21-Deoxycortisol + [Oxidized NADPH---hemoprotein reductase] + H2O <=> 11beta-Hydroxyprogesterone + [Reduced NADPH---hemoprotein reductase] + Oxygen (R04852, EC 1.14.14.19). Catalysed by steroid 17alpha-monooxygenase / 17alpha-hydroxyprogesterone deacetylase: cyp17a1, cyp17a2.
- 5-Hydroxyindoleacetaldehyde <=> 5-Hydroxyindoleacetate. 5-Hydroxyindoleacetaldehyde + NAD+ + H2O <=> 5-Hydroxyindoleacetate + H+ + NADH (R04903, EC 1.2.1.3). Catalysed by aldehyde dehydrogenase (NAD+): 104930668, 104930670, aldh16a1, aldh3a2b, aldh2; aldehyde dehydrogenase family 9 member A1: aldh9a1a.1, aldh9a1b; aldehyde dehydrogenase family 7 member A1: aldh7a1.
- 5-Hydroxyindoleacetaldehyde <=> 5-Hydroxyindoleacetate. 5-Hydroxyindoleacetaldehyde + Oxygen + H2O <=> 5-Hydroxyindoleacetate + Hydrogen peroxide (R04904, EC 1.2.3.1). Catalysed by aldehyde oxidase: aox6.
- 5-Hydroxykynurenamine <=> 4,6-Dihydroxyquinoline. 5-Hydroxykynurenamine + H2O + Oxygen <=> 4,6-Dihydroxyquinoline + Ammonia + Hydrogen peroxide + H2O (R04908, EC 1.4.3.4). Catalysed by monoamine oxidase: maoa, si:ch211-127i16.2.
- 5-Hydroxykynurenamine <=> 5-Hydroxykynurenine. 5-Hydroxykynurenamine + CO2 <=> 5-Hydroxykynurenine (R04909, EC 4.1.1.28). Catalysed by aromatic-L-amino-acid/L-tryptophan decarboxylase: ddc.
- Se-Methyl-L-selenocysteine <=> Methaneselenol. Se-Methyl-L-selenocysteine + H2O <=> Pyruvate + Ammonia + Methaneselenol (R09366, EC 4.4.1.1, 4.4.1.13). Catalysed by kynurenine---oxoglutarate transaminase / cysteine-S-conjugate beta-lyase / glutamine---phenylpyruvate transaminase: kyat3, kyat1; cystathionine gamma-lyase: cth.
- L-Selenocystathionine <=> Selenohomocysteine. L-Selenocystathionine + H2O <=> Selenohomocysteine + Ammonia + Pyruvate (R04941, EC 4.4.1.13). Catalysed by kynurenine---oxoglutarate transaminase / cysteine-S-conjugate beta-lyase / glutamine---phenylpyruvate transaminase: kyat3, kyat1.
- Selenohomocysteine <=> L-Selenomethionine. Selenohomocysteine + 5-Methyltetrahydropteroyltri-L-glutamate <=> L-Selenomethionine + Tetrahydropteroyltri-L-glutamate (R09365, EC 2.1.1.13). Catalysed by 5-methyltetrahydrofolate--homocysteine methyltransferase: mtr.
- L-Selenomethionine <=> Methaneselenol. L-Selenomethionine + H2O <=> Methaneselenol + Ammonia + 2-Oxobutanoate (R04770, EC 4.4.1.1). Catalysed by cystathionine gamma-lyase: cth.
- L-Selenomethionine <=> Selenomethionyl-tRNA(Met). ATP + L-Selenomethionine + tRNA(Met) <=> AMP + Diphosphate + Selenomethionyl-tRNA(Met) (R04773, EC 6.1.1.10). Catalysed by methionyl-tRNA synthetase: mars1 (104919970), mars2 (104925365).
- D-Urobilinogen <=> Bilirubin beta-diglucuronide. Bilirubin beta-diglucuronide + 2 H2O + 3 Reduced acceptor <=> D-Urobilinogen + 2 D-Glucuronate + 3 Acceptor (R04979, EC 3.2.1.31). Catalysed by beta-glucuronidase: gusb.
- GA1 <=> GA2. GA1 + H2O <=> GA2 + D-Galactose (R05112, EC 3.2.1.23). Catalysed by beta-galactosidase: glb1.
- GA2 <=> Lactosylceramide. GA2 + H2O <=> Lactosylceramide + N-Acetyl-D-galactosamine (R03492, EC 3.2.1.52). Catalysed by hexosaminidase: hexa, hexb.
- trans-3-Chloroacrylic acid <=> trans-3-Chloroallyl aldehyde. trans-3-Chloroallyl aldehyde + H2O <=> trans-3-Chloroacrylic acid + 2 H+ (R05237, EC 1.2.1.3). Catalysed by aldehyde dehydrogenase (NAD+): 104930668, 104930670, aldh16a1, aldh3a2b, aldh2.
- trans-3-Chloroallyl aldehyde <=> trans-3-Chloro-2-propene-1-ol. trans-3-Chloro-2-propene-1-ol + NAD+ <=> trans-3-Chloroallyl aldehyde + NADH + H+ (R05233, EC 1.1.1.1). Catalysed by S-(hydroxymethyl)glutathione dehydrogenase / alcohol dehydrogenase: 104917907, 104917909, 104929592, 104929593, 109142206.
- cis-3-Chloroacrylic acid <=> cis-3-Chloroallyl aldehyde. cis-3-Chloroallyl aldehyde + H2O <=> cis-3-Chloroacrylic acid + 2 H+ (R05238, EC 1.2.1.3). Catalysed by aldehyde dehydrogenase (NAD+): 104930668, 104930670, aldh16a1, aldh3a2b, aldh2.
- cis-3-Chloroallyl aldehyde <=> cis-3-Chloro-2-propene-1-ol. cis-3-Chloro-2-propene-1-ol + NAD+ <=> cis-3-Chloroallyl aldehyde + NADH + H+ (R05234, EC 1.1.1.1). Catalysed by S-(hydroxymethyl)glutathione dehydrogenase / alcohol dehydrogenase: 104917907, 104917909, 104929592, 104929593, 109142206.
- Chloroacetic acid <=> Chloroacetaldehyde. Chloroacetaldehyde + NAD+ + H2O <=> Chloroacetic acid + NADH + H+ (R05286, EC 1.2.1.3). Catalysed by aldehyde dehydrogenase (NAD+): 104930668, 104930670, aldh16a1, aldh3a2b, aldh2.
- cis-2-Chloro-4-carboxymethylenebut-2-en-1,4-olide <=> 2-Chloromaleylacetate. cis-2-Chloro-4-carboxymethylenebut-2-en-1,4-olide + H2O <=> 2-Chloromaleylacetate (R05511, EC 3.1.1.45). Catalysed by carboxymethylenebutenolidase: cmbl.
- Reduced riboflavin <=> Riboflavin. Reduced riboflavin + NADP+ <=> Riboflavin + NADPH + H+ (R05707, EC 1.5.1.30). Catalysed by biliverdin reductase / flavin reductase: blvrb.
- 1-Phosphatidyl-1D-myo-inositol 3,5-bisphosphate <=> 1-Phosphatidyl-1D-myo-inositol 3-phosphate. ATP + 1-Phosphatidyl-1D-myo-inositol 3-phosphate <=> ADP + 1-Phosphatidyl-1D-myo-inositol 3,5-bisphosphate (R05802, EC 2.7.1.150). Catalysed by 1-phosphatidylinositol-3-phosphate 5-kinase: pikfyve (104932524).
- Sialyl-Tn antigen <=> Tn antigen. CMP-N-acetylneuraminate + Tn antigen <=> CMP + Sialyl-Tn antigen (R05911, EC 2.4.3.3). Catalysed by alpha-N-acetylgalactosaminide alpha-2,6-sialyltransferase (sialyltransferase 7A): 104937002, 104937003.
- GT1aalpha <=> GD1a. CMP-N-acetylneuraminate + GD1a <=> CMP + GT1aalpha (R05945). Catalysed by N-acetylgalactosaminide alpha-2,6-sialyltransferase (sialyltransferase 7F): st6galnac6 (104939080).
- GQ1balpha <=> GT1b. CMP-N-acetylneuraminate + GT1b <=> CMP + GQ1balpha (R05951). Catalysed by N-acetylgalactosaminide alpha-2,6-sialyltransferase (sialyltransferase 7F): st6galnac6.
- GD1a <=> GM1b. CMP-N-acetylneuraminate + GM1b <=> CMP + GD1a (R05959, EC 2.4.3.7). Catalysed by N-acetylgalactosaminide alpha-2,6-sialyltransferase (sialyltransferase 7C): st6galnac3; N-acetylgalactosaminide alpha-2,6-sialyltransferase (sialyltransferase 7D): 104924497, 109142950; N-acetylgalactosaminide alpha-2,6-sialyltransferase (sialyltransferase 7E): st6galnac5b (104918493), st6galnac5a (104927492); N-acetylgalactosaminide alpha-2,6-sialyltransferase (sialyltransferase 7F): st6galnac6.
- Forssman antigen <=> Globoside. UDP-N-acetyl-D-galactosamine + Globoside <=> UDP + Forssman antigen (R05965, EC 2.4.1.88). Catalysed by globoside alpha-N-acetylgalactosaminyltransferase: 104928926, 104931896, 104939769.
- Forssman antigen <=> Globoside. H2O + Forssman antigen <=> N-Acetyl-D-galactosamine + Globoside (R05966, EC 3.2.1.49). Catalysed by alpha-N-acetylgalactosaminidase: 104925622, 104939011.
- Sialyl-3-paragloboside <=> IV3NeuAc,III3Fuc-nLc4Cer. GDP-L-fucose + Sialyl-3-paragloboside <=> GDP + IV3NeuAc,III3Fuc-nLc4Cer (R06075, EC 2.4.1.-). Catalysed by galactoside alpha-1,3-fucosyltransferase 4: 104931562; galactoside alpha-1,3-fucosyltransferase 7: fut7 (104925023), fut7 (104936372).
- L-Allothreonine <=> Glycine. L-Allothreonine <=> Glycine + Acetaldehyde (R06171, EC 4.1.2.48). Catalysed by threonine aldolase: tha1.
- 20-HETE <=> Arachidonate. Arachidonate + [Reduced NADPH---hemoprotein reductase] + Oxygen <=> 20-HETE + [Oxidized NADPH---hemoprotein reductase] + H2O (R07041, EC 1.14.14.80). Catalysed by long-chain fatty acid omega-monooxygenase: 104927270, 109137375.
- 11H-14,15-EETA <=> 15(S)-HPETE. 15(S)-HPETE <=> 11H-14,15-EETA (R07043, EC 1.14.14.1). Catalysed by cytochrome P450 family 2 subfamily J: 104930795, 104930796.
- 15(S)-HPETE <=> Arachidonate. Arachidonate + Oxygen <=> 15(S)-HPETE (R01593, EC 1.13.11.33). Catalysed by arachidonate 15-lipoxygenase (second type) / 8-lipoxygenase (S-type): 104926962, 104934305.
- 15(S)-HPETE <=> (15S)-15-Hydroxy-5,8,11-cis-13-trans-eicosatetraenoate. 2 Glutathione + 15(S)-HPETE <=> Glutathione disulfide + (15S)-15-Hydroxy-5,8,11-cis-13-trans-eicosatetraenoate + H2O (R07035, EC 1.11.1.12). Catalysed by phospholipid-hydroperoxide glutathione peroxidase: 104929635, gpx4a.
- 15(S)-HPETE <=> 15H-11,12-EETA (R07042, EC 1.14.14.1). Catalysed by cytochrome P450 family 2 subfamily J: 104930795, 104930796.
- 15H-11,12-EETA <=> 11,12,15-THETA. 15H-11,12-EETA + H2O <=> 11,12,15-THETA (R07044, EC 1.14.14.1). Catalysed by cytochrome P450 family 2 subfamily J: 104930795, 104930796.
- 11H-14,15-EETA <=> 11,14,15-THETA. 11H-14,15-EETA + H2O <=> 11,14,15-THETA (R07045, EC 1.14.14.1). Catalysed by cytochrome P450 family 2 subfamily J: 104930795, 104930796.

Name of this pathway: Metabolic pathways - Larimichthys crocea (large yellow croaker)
KEGG pathway lco01100
